2702.96 (emmamglass/Gardnerella_Pangenome): Pyruvate metabolism
Organism: Gardnerella vaginalis
6 reactions and 8 genes.
The model file names no subsystems; reactions are grouped by the subsystem or pathway that their identifiers have in BiGG, VMH, KEGG or MetaCyc, so a group may be only a fragment of its pathway.
The model names genes by KEGG entries, such as ldx:LH506_08680. These are probably homologs, not this organism's own genes.

1. Pyruvate:oxygen 2-oxidoreductase (phosphorylating) (rxn00152_c), EC 1.2.3.3
   O2 + Phosphate + Pyruvate + H+ => Acetylphosphate + H2O2 + CO2  (cytosol)
   Genes: ldx:LH506_08680 or lah:LA20533_04305

2. Glyoxalase Ii (rxn33079_c), EC 3.1.2.6
   (R)-S-Lactoylglutathione + H2O <=> GSH + D-Lactate + H+  (cytosol)
   Genes: abao:BEQ56_06555 or salk:FBQ74_06625

3. (R)-S-Lactoylglutathione methylglyoxal-lyase (isomerizing) (rxn38132_c), EC 4.4.1.5
   (R)-S-Lactoylglutathione <=> 2-Oxopropanal + GSH  (cytosol)
   Genes: rtn:A6122_0786

4. Pyruvate Formate Lyase (rxn34258_c), EC 2.3.1.54
   CoA + Pyruvate <=> Acetyl-CoA + Formate  (cytosol)
   Genes: sij:SCIP_0732

5. NTP:pyruvate O2-phosphotransferase (rxn01667_c), EC 2.7.1.40
   NTP + Pyruvate <=> NDP + Phosphoenolpyruvate + H+  (cytosol)
   Genes: sij:SCIP_0545

6. Phosphoenolpyruvate Carboxylase (rxn32421_c), EC 4.1.1.31
   H2O + CO2 + Phosphoenolpyruvate <=> Phosphate + Oxaloacetate + H+  (cytosol)
   Genes: bni:BANAN_00365